SRR9205675.asm1 (Gibbons-Lab/2021_microbiome_course_data): Alternate Carbon, Levulinate Metabolism
Organism: an organism or community that the file does not name
7 reactions and 2 genes.
The model file names no subsystems; reactions are grouped by the subsystem or pathway that their identifiers have in BiGG, VMH, KEGG or MetaCyc, so a group may be only a fragment of its pathway.

1. Levulinate CoA ligase
   4 Oxopentanoate + ATP + Coenzyme A → 4 Oxopentanoyl CoA + AMP + Diphosphate  (cytosol)
   Genes: k141_108_21

2. 4 Oxopentanoyl CoA 4 dehydrogenase (NAD)
   4 Oxopentanoyl CoA + H+ + Nicotinamide adenine dinucleotide - reduced → 4 Hydroxypentanoyl CoA + Nicotinamide adenine dinucleotide  (cytosol)
   Genes: k141_119_12

3. 4 Hydroxypentanoyl CoA kinase
   4 Hydroxypentanoyl CoA + ATP → 4 Phosphooxypentanoyl CoA + ADP + H+  (cytosol)

4. 4 (Phosphooxy pentanoyl CoA mutase
   4 Phosphooxypentanoyl CoA → 3 Pentenoyl CoA + Phosphate  (cytosol)

5. 4 (Phosphooxy pentanoyl CoA mutase
   3 Pentenoyl CoA ⇌ 2 Pentenoyl CoA  (cytosol)

6. 4 (Phosphooxy pentanoyl CoA mutase
   2 Pentenoyl CoA + H2O → 3-Hydroxypentoyl-CoA  (cytosol)

7. 4 Oxopentanoyl CoA 4 dehydrogenase (NADP)
   4 Oxopentanoyl CoA + H+ + Nicotinamide adenine dinucleotide phosphate - reduced → 4 Hydroxypentanoyl CoA + Nicotinamide adenine dinucleotide phosphate  (cytosol)
   Genes: k141_119_12

Genes: k141_119_12, k141_108_21